Glycine and Serine Metabolism in Actinomyces neuii subsp neuii DSM 8576
Subsystem of EMBL GEMs Actinomyces neuii subsp neuii DSM 8576, a genome-scale metabolic model of Actinomyces neuii subsp neuii DSM 8576. It holds 5 reactions and 5 genes.
The model file names no subsystems; reactions are grouped by the subsystem or pathway that their identifiers have in BiGG, VMH, KEGG or MetaCyc, so a group may be only a fragment of its pathway.

1. Glycerate kinase (GLYCK2), EC 2.7.1.31
   ATP + (R)-Glycerate → D-Glycerate 2-phosphate + ADP + H+  (cytosol)
   Genes: WP_024331854.1

2. Phosphoserine phosphatase (L-serine) (PSP_L), EC 3.1.3.3
   H2O + O-Phospho-L-serine → Phosphate + L-Serine  (cytosol)
   Genes: WP_024331360.1 or WP_024332389.1

3. Glycine hydroxymethyltransferase, reversible (GHMT2r), EC 2.1.2.1
   L-Serine + 5,6,7,8-Tetrahydrofolate ⇌ Glycine + H2O + 5,10-Methylenetetrahydrofolate  (cytosol)
   Genes: WP_024331014.1

4. L-serine deaminase (SERD_L), EC 4.3.1.19
   L-Serine → Ammonium + Pyruvate  (cytosol)
   Genes: WP_024331264.1

5. D-serine deaminase (SERD_D), EC 4.3.1.18
   D-Serine → Ammonium + Pyruvate  (cytosol)
   Genes: WP_024331264.1